Published model iRC1080: Glycolysis / Gluconeogenesis;Pyruvate metabolism
Organism: an organism that the file does not name
2 reactions and 1 gene.
The model file names no subsystems; reactions are grouped by the subsystem or pathway that their identifiers have in BiGG, VMH, KEGG or MetaCyc, so a group may be only a fragment of its pathway.

1. Pyruvate decarboxylase, chloroplast, EC 4.1.1.1
   2-(alpha-Hydroxyethyl)thiamine diphosphate → Acetaldehyde + Thiamine diphosphate  (chloroplast)

2. Pyruvate decarboxylase, EC 4.1.1.1
   2-(alpha-Hydroxyethyl)thiamine diphosphate → Acetaldehyde + Thiamine diphosphate  (mitochondria)
   Genes: CRv4_Au5.s3.g10466.t1